glycine betaine degradation III in Ectocarpus
Subsystem of fwgem Ectocarpus sp6 SP, a genome-scale metabolic model of Ectocarpus. It holds 3 reactions and 5 genes.

1. 5,10-Methylenetetrahydrofolate:glycine hydroxymethyltransferase
   L-serine + a tetrahydrofolate <-> glycine + a 5,10-methylenetetrahydrofolate + H2O  (cytosol)
   Genes: (Ecto_sp6_S_contig144_3795_1) or (Ecto_sp6_S_contig51_13562_1) or (Ecto_sp6_S_contig115_1691_1) or (Ecto_sp6_S_contig31_9478_1) or (Ecto_sp6_S_contig51_13562_1 and Ecto_sp6_S_contig115_1691_1)

2. RXN-15124
   2-aminoprop-2-enoate -> 2-iminopropanoate  (cytosol)

3. RXN-15127
   2-iminopropanoate + H2O -> pyruvate + ammonium  (cytosol)
   Genes: Ecto_sp6_S_contig75_16571_1

Genes: Ecto_sp6_S_contig144_3795_1, Ecto_sp6_S_contig51_13562_1, Ecto_sp6_S_contig115_1691_1, Ecto_sp6_S_contig31_9478_1, Ecto_sp6_S_contig75_16571_1